One subsystem of bin_066 (David-Lee86/min-com-choc), a genome-scale metabolic model of an organism or community that the file does not name: 5 reactions and 5 genes.

1. TRANS-RXN-323
   a chitodextrin [extracellular] => a chitodextrin [cytosol]

2. N,N'-diacetylchitobiose synthase
   a chitodextrin + H2O => N,N'-diacetylchitobiose + N,N',N''-triacetylchitotriose  (cytosol)

3. N,N'-diacetylchitobiose β-N-acetylglucosaminidase
   N,N'-diacetylchitobiose + H2O => 2 N-Acetyl-D-glucosamine  (cytosol)
   Genes: (bin_066_contig6_6282_7082_+) or (bin_066_contig6_7057_8526_+) or (bin_066_contig22_42830_43102_+) or (bin_066_contig22_44196_44933_+)

4. chitotriose β-N-acetylglucosaminidase
   N,N',N''-triacetylchitotriose + H2O => N,N'-diacetylchitobiose + N-Acetyl-D-glucosamine  (cytosol)
   Genes: (bin_066_contig6_6282_7082_+) or (bin_066_contig6_7057_8526_+) or (bin_066_contig22_42830_43102_+) or (bin_066_contig22_44196_44933_+)

5. (1->4)-2-acetamido-2-deoxy-beta-D-glucan glycanohydrolase
   chitin + H2O => 2 a chitodextrin  (cytosol)
   Genes: bin_066_contig18_213633_214121_-

Genes: bin_066_contig6_6282_7082_+, bin_066_contig6_7057_8526_+, bin_066_contig22_42830_43102_+, bin_066_contig22_44196_44933_+, bin_066_contig18_213633_214121_-

Subsystem: chitin degradation II (Vibrio)